One subsystem of Path2Models BMID000000141420, a genome-scale metabolic model of Pseudonocardia dioxanivorans (strain ATCC 55486 / DSM 44775 / JCM 13855 / CB1190): 1 reaction and 1 gene.
The model assigns no subsystems; reactions are grouped by the KEGG pathway of their KEGG reaction, so a group may be only a fragment of its pathway. Arrows are two-way because the pipeline did not curate directions.

reaction | equation | compartment | EC | gene rule | PMID
GDPmannose:dolichyl-phosphate O-beta-D-mannosyltransferase | H(+) + GDP-alpha-D-mannose + Dolichyl phosphate ⇌ Dolichyl phosphate D-mannose + GDP(2-) | intracellular | 2.4.1.83 | Psed_3276 | -

Subsystem: N-Glycan biosynthesis